AGORA2 Roseburia nov ERR1204035: Pentose and glucuronate interconversions
Organism: Roseburia nov ERR1204035
8 reactions and 13 genes.

reaction | equation | compartment | EC | gene rule | PMID
ABTOXy: L-arabinitol:NADP oxidoreductase | L-arabinitol + NADP+ <-> L-arabinose + H+ + NADPH | cytosol | 1.1.1.21 | ERR1204035.contigs.RAST.CDS.2530 or ERR1204035.contigs.RAST.CDS.2944 | -
GUI1: glucuronate isomerase (D-glucuronate) | D-glucuronate <-> D-Fructuronate | cytosol | 5.3.1.12 | ERR1204035.contigs.RAST.CDS.1963 or ERR1204035.contigs.RAST.CDS.1686 | -
MANAO: Mannonate oxidoreductase | D-Mannonate + NAD+ <-> D-Fructuronate + H+ + NADH | cytosol | 1.1.1.57 | ERR1204035.contigs.RAST.CDS.1717 or ERR1204035.contigs.RAST.CDS.3314 | -
GUI2: glucuronate isomerase (D-galacturonate) | D-Galacturonate <-> D-Tagaturonate | cytosol | 5.3.1.12 | ERR1204035.contigs.RAST.CDS.1686 or ERR1204035.contigs.RAST.CDS.1963 | -
TAGURr: tagaturonate reductase | D-Altronate + NAD+ <-> H+ + NADH + D-Tagaturonate | cytosol | 1.1.1.58 | ERR1204035.contigs.RAST.CDS.251 | -
MNNH: D-mannonate hydrolyase | D-Mannonate -> 2-Dehydro-3-deoxy-D-gluconate + H2O | cytosol | 4.2.1.8 | ERR1204035.contigs.RAST.CDS.3313 or ERR1204035.contigs.RAST.CDS.1718 | -
DDGLK: 2-dehydro-3-deoxygluconokinase | 2-Dehydro-3-deoxy-D-gluconate + ATP -> 2-Dehydro-3-deoxy-D-gluconate 6-phosphate + ADP + H+ | cytosol | 2.7.1.178, 2.7.1.45 | ERR1204035.contigs.RAST.CDS.3210 or ERR1204035.contigs.RAST.CDS.3209 | -
RMK2: Rhamnulokinase | ATP + L-xylulose <-> ADP + H+ + L-Xylulose 1-phosphate | cytosol | 2.7.1.5 | ERR1204035.contigs.RAST.CDS.425 or ERR1204035.contigs.RAST.CDS.3057 | -